Drug metabolism in Bacillus cereus ATCC 10987
Subsystem of AGORA2 Bacillus cereus ATCC 10987, a genome-scale metabolic model of Bacillus cereus ATCC 10987, version 2.01. It holds 8 reactions and 10 genes.

- 5-Aminosalicylic Acid (Mesalamine) + Acetyl-CoA => N-Acetyl-5-Aminosalicylic Acid + CoA in the cytosol. 5-aminosalicylic acid acetylation, encoded by 222523.6.3341_48.peg.
- O2 [extracellular space] + R788 (Fostamatinib) [extracellular space] => CO2 [extracellular space] + H+ [cytosol] + phosphate [cytosol] + R406 [extracellular space]. Glycerone Phosphate Phosphohydrolase (Fostamatinib), encoded by 222523.6.2905.peg or 222523.6.4242.peg.
- Chloramphenicol + H+ + NADPH <=> H2O + NADP+ + Nitrosochloramphenicol in the cytosol. Chloramphenicol Microbiota nitroreduction, encoded by 222523.6.2938.peg or 222523.6.793.peg.
- Clonazepam + 3 H+ + 3 NADPH <=> 7-Aminoclonazepam + 2 H2O + 3 NADP+ in the cytosol. Clonazepam Microbiota nitroreduction, encoded by 222523.6.2938.peg or 222523.6.793.peg.
- Gemcitabine + H2O + H+ => 2,2-Difluorodeoxyuridine + Ammonium in the cytosol. Cytidine Deaminase (Gemcitabine), encoded by 222523.6.1887.peg or 222523.6.2758.peg or 222523.6.4196.peg.
- 5-Fluorocytosine + H2O + H+ => 5-Fluorouracil + Ammonium in the cytosol. Cytosine Deaminase (5-Fluorocytosine), encoded by 222523.6.4431.peg or 222523.6.4432.peg.
- Acetyl-CoA + Isoniazid <=> N-Acetylisoniazid + CoA in the cytosol. 5-aminosalicylic acid acetylation, encoded by 222523.6.3341_48.peg.
- 3 H+ + 3 NADPH + Nitrazepam, Benzalin, Neozepam <=> 7-Amino Nitrozepam + 2 H2O + 3 NADP+ in the cytosol. Nitrazepam Microbiota nitroreduction, encoded by 222523.6.2938.peg or 222523.6.793.peg.